# Cardiolipin Biosynthesis CL(14:0/22:5(4Z,7Z,10Z,13Z,16Z)/16:1(9Z)/22:5(4Z,7Z,10Z,13Z,16Z)) (SMP0221087)

Organism: Homo sapiens
Category: Metabolic

## Summary
Cardiolipin (CL) is an important component of the inner mitochondrial membrane where it constitutes about 20% of the total lipid composition. It is essential for the optimal function of numerous enzymes that are involved in mitochondrial energy metabolism (Wikipedia). Cardiolipin biosynthesis occurs mainly in the mitochondria, but there also exists an alternative synthesis route for CDP-diacylglycerol that takes place in the endoplasmic reticulum. This second route may supplement this pathway. All membrane-localized enzymes are coloured dark green in the image. First, dihydroxyacetone phosphate (or glycerone phosphate) from glycolysis is used by the cytosolic enzyme glycerol-3-phosphate dehydrogenase [NAD(+)] to synthesize sn-glycerol 3-phosphate. Second, the mitochondrial outer membrane enzyme glycerol-3-phosphate acyltransferase esterifies an acyl-group to the sn-1 position of sn-glycerol 3-phosphate to form 1-acyl-sn-glycerol 3-phosphate (lysophosphatidic acid or LPA). Third, the enzyme 1-acyl-sn-glycerol-3-phosphate acyltransferase converts LPA into phosphatidic acid (PA or 1,2-diacyl-sn-glycerol 3-phosphate) by esterifying an acyl-group to the sn-2 position of the glycerol backbone. PA is then transferred to the inner mitochondrial membrane to continue cardiolipin synthesis. Fourth, magnesium-dependent phosphatidate cytidylyltransferase catalyzes the conversion of PA into CDP-diacylglycerol. Fifth, CDP-diacylglycerol--glycerol-3-phosphate 3-phosphatidyltransferase synthesizes phosphatidylglycerophosphate (PGP). Sixth, phosphatidylglycerophosphatase and protein-tyrosine phosphatase dephosphorylates PGP to form phosphatidylglycerol (PG). Last, cardiolipin synthase catalyzes the synthesis of cardiolipin by transferring a phosphatidyl group from a second CDP-diacylglycerol to PG. It requires a divalent metal cation cofactor.

## Reactions among these elements
1. Dihydroxyacetone phosphate + NADH => Glycerol 3-phosphate + NAD; catalyst: Glycerol-3-phosphate dehydrogenase [NAD(+)], cytoplasmic (GPD1)
2. CDP-DG(14:0/18:1(9Z)) + Glycerol 3-phosphate => PGP(14:0/18:1(9Z)) + Cytidine monophosphate; catalyst: CDP-diacylglycerol--glycerol-3-phosphate 3-phosphatidyltransferase, mitochondrial
3. Tetradecanoyl-CoA  + Glycerol 3-phosphate => Coenzyme A + LysoPA(14:0/0:0); catalyst: Glycerol-3-phosphate acyltransferase (GPAM), glycerol-3-phosphate acyltransferase
4. LysoPA(14:0/0:0) + Oleoyl-CoA => Coenzyme A + PA(14:0/18:1(9Z)); catalyst: 1-Acyl-sn-glycerol-3-phosphate acyltransferase epsilon

## Proteins
Glycerol-3-phosphate dehydrogenase [NAD(+)], cytoplasmic (GPD1, P21695); 1-Acyl-sn-glycerol-3-phosphate acyltransferase epsilon (AGPAT5, Q9NUQ2); Phosphatidate cytidylyltransferase 2 (CDS2, O95674); CDP-diacylglycerol--glycerol-3-phosphate 3-phosphatidyltransferase, mitochondrial (PGS1, Q32NB8); Phosphatidylglycerophosphatase and protein-tyrosine phosphatase 1 (PTPMT1, Q8WUK0); Cardiolipin synthase (CRLS1, Q9UJA2); Glycerol-3-phosphate acyltransferase

## Genes in the diagram
GPAM

## Metabolites
CDP-DG(14:0/18:1(9Z)); Coenzyme A; Cytidine monophosphate; Cytidine triphosphate; Dihydroxyacetone phosphate; Glycerol 3-phosphate; Hydrogen Ion; LysoPA(14:0/0:0); NAD; NADH; Oleoyl-CoA; PA(14:0/18:1(9Z)); PG(16:0/16:0); PGP(14:0/18:1(9Z)); Phosphate; Pyrophosphate; Tetradecanoyl-CoA ; Water

## References
PMID 16678169, PMID 21173190, PMID 22409430, PMID 18238778, PMID 16460752, PMID 24549054, PMID 7772607, PMID 14702039, PMID 17974005